AGORA2 Hafnia alvei FB1: CoA synthesis
Organism: Hafnia alvei FB1
11 reactions and 10 genes.
Reactions are grouped by the subsystem they have in other AGORA2 strains.

- 3-methyl-2-oxobutanoate + H2O + 5,10-Methylenetetrahydrofolate -> 2-Dehydropantoate + 5,6,7,8-Tetrahydrofolate in the cytoplasm. 3-methyl-2-oxobutanoate hydroxymethyltransferase (EC 2.1.2.11), encoded by AT03_RS17745.
- 2-Dehydropantoate + H+ + NADPH <-> NADP+ + (R)-Pantoate in the cytoplasm. 2 dehydropantoate 2 reductase (EC 1.1.1.169), encoded by AT03_RS01635 or AT03_RS16660.
- beta-alanine + ATP + (R)-Pantoate -> AMP + H+ + (R)-Pantothenate + Diphosphate in the cytoplasm. pantothenate synthase (EC 6.3.2.1), encoded by AT03_RS17750.
- ATP + (R)-Pantothenate -> D-4-Phosphopantothenate + ADP + H+ in the cytoplasm. Pantothenate Kinase (EC 2.7.1.33), encoded by AT03_RS02175.
- D-4-Phosphopantothenate + ATP + L-cysteine -> N-((R)-4-Phosphopantothenoyl)-L-cysteine + AMP + H+ + Diphosphate in the cytoplasm. Phosphopantothenate-Cysteine Ligase (EC 6.3.2.-, 6.3.2.5), encoded by AT03_RS01185.
- N-((R)-4-Phosphopantothenoyl)-L-cysteine + H+ -> CO2 + Pantetheine 4-phosphate in the cytoplasm. Phosphopantothenoylcysteine Decarboxylase (EC 4.1.1.36), encoded by AT03_RS01185 and AT03_RS01185.
- ATP + H+ + Pantetheine 4-phosphate -> Dephospho-CoA + Diphosphate in the cytoplasm. Phosphopantetheine Adenylyltransferase (Ec 2.7.7.3), encoded by AT03_RS01210.
- ATP + Dephospho-CoA -> ADP + CoA + H+ in the cytoplasm. Dephospho Coenzyme A Kinase (EC 2.7.1.24), encoded by AT03_RS18130.
- D-4-Phosphopantothenate + CTP + L-cysteine -> N-((R)-4-Phosphopantothenoyl)-L-cysteine + CMP + H+ + Diphosphate in the cytoplasm. (R)-4-Phosphopantothenate:L-Cysteine Ligase Ec:6.3.2.5, encoded by AT03_RS01185.
- apoprotein + CoA -> acyl carrier protein + H+ + adenosine 3,5-bismonophosphate(4-) in the cytoplasm. acyl-carrier protein synthase (EC 2.7.8.7), encoded by AT03_RS05945.
- acyl carrier protein + H2O -> apoprotein + H+ + Pantetheine 4-phosphate in the cytoplasm. [acyl-carrier-protein] phosphodiesterase (EC 3.1.4.14), encoded by AT03_RS16760.